Phenylalanine metabolism in Escherichia coli 94 0618
Subsystem of AGORA2 Escherichia coli 94 0618, a genome-scale metabolic model of Escherichia coli 94 0618, version 2.01. It holds 33 reactions and 36 genes.

- 3-hydroxycinnamic acid + H+ + NADH + O2 -> 2,3-dihydroxicinnamic acid + H2O + NAD+ in the cytosol. 3-hydroxycinnamate hydroxylase (EC 1.14.13.-), encoded by BD84_RS22390. MetaNetX MNXR156.
- 2,3-dihydroxicinnamic acid + O2 -> H+ + 2-hydroxy-6-ketononatrienedioate in the cytosol. 2,3-dihydroxycinnamate 1,2-dioxygenase (EC 1.13.11.16), encoded by BD84_RS22385. MetaNetX MNXR1547.
- H2O + 2-hydroxy-6-ketononatrienedioate -> Fumarate + H+ + 2-Oxopent-4-enoate in the cytosol. 2-hydroxy-6-ketononotrienedioate hydrolase (EC 3.7.1.14), encoded by BD84_RS22380. MetaNetX MNXR79300.
- H2O + 2-Oxopent-4-enoate -> 4-Hydroxy-2-oxopentanoate in the cytosol. 2-oxopent-4-enoate hydratase (EC 4.2.1.80), encoded by WP_000160723.1 or BD84_RS22375. MetaNetX MNXR69594.
- 4-Hydroxy-2-oxopentanoate -> Acetaldehyde + Pyruvate in the cytosol. 4-hydroxy-2-oxopentanoate aldolase (EC 4.1.3.39), encoded by (BD84_RS22365 or WP_001013510.1) or (WP_001013510.1 or BD84_RS22365). MetaNetX MNXR2997.
- 3-(3-hydroxy-phenyl)propionate + H+ + NADH + O2 -> 3-(2,3-Dihydroxyphenyl)propanoate + H2O + NAD+ in the cytosol. 3-(3-hydroxy-phenyl)propionate hydroxylase (EC 1.14.13.-), encoded by BD84_RS22390. MetaNetX MNXR162.
- 3-(2,3-Dihydroxyphenyl)propanoate + O2 -> H+ + 2-Hydroxy-6-oxonona-2,4-diene-1,9-dioate in the cytosol. 2,3-dihydroxypheylpropionate 1,2-dioxygenase (EC 1.13.11.16), encoded by BD84_RS22385. MetaNetX MNXR75896.
- H2O + 2-Hydroxy-6-oxonona-2,4-diene-1,9-dioate -> H+ + 2-Oxopent-4-enoate + Succinate in the cytosol. 2-hydroxy-6-ketonona-2,4-dienedioic acid hydrolase (EC 3.7.1.-), encoded by BD84_RS22380. MetaNetX MNXR71753.
- D-Erythrose 4-phosphate + H2O + Phosphoenolpyruvate -> 2-Dehydro-3-deoxy-D-arabino-heptonate 7-phosphate + phosphate in the cytosol. 3-deoxy-D-arabino-heptulosonate 7-phosphate synthetase (EC 4.1.2.15), encoded by unknown gene and (BD84_RS09010 or BD84_RS20480 or BD84_RS13940) and unknown gene. MetaNetX MNXR1486.
- 2-Dehydro-3-deoxy-D-arabino-heptonate 7-phosphate -> 3-Dehydroquinate + phosphate in the cytosol. 3-dehydroquinate synthase (EC 4.2.3.4), encoded by WP_000439863.1 or BD84_RS05365. MetaNetX MNXR1594.
- 3-Dehydroquinate -> 3-Dehydroshikimate + H2O in the cytosol. 3-dehydroquinate dehydratase, irreversible (EC 4.2.1.10), encoded by BD84_RS14005. MetaNetX MNXR55233.
- 3-Dehydroshikimate + H+ + NADPH <-> NADP+ + Shikimate in the cytosol. shikimate dehydrogenase (EC 1.1.1.25), encoded by BD84_RS05795 or BD84_RS14010 or WP_000451254.1 or WP_000383479.1. MetaNetX MNXR55917.
- NAD+ + Shikimate <-> 3-Dehydroshikimate + H+ + NADH in the cytosol. shikimate:NAD+ 3-oxidoreductase, encoded by WP_000383479.1.
- ATP + Shikimate -> ADP + H+ + Shikimate 5-phosphate in the cytosol. shikimate kinase (EC 2.7.1.71), encoded by 1005405.3.4155_1.peg. MetaNetX MNXR4842.
- Phosphoenolpyruvate + Shikimate 5-phosphate <-> 5-O-(1-Carboxyvinyl)-3-phosphoshikimate + phosphate in the cytosol. 3-phosphoshikimate 1-carboxyvinyltransferase (EC 2.5.1.19), encoded by 1005405.3.1126_6.peg. MetaNetX MNXR4464.
- 5-O-(1-Carboxyvinyl)-3-phosphoshikimate -> chorismate + phosphate in the cytosol. chorismate synthase (EC 4.2.3.5), encoded by 1005405.3.3047.peg. MetaNetX MNXR1160.
- chorismate -> Prephenate in the cytosol. chorismate mutase (EC 5.4.99.5), encoded by 1005405.3.3356_10_13.peg or 1005405.3.3357_10_23.peg. MetaNetX MNXR1159.
- L-Arogenate + 2-Oxoglutarate <-> L-glutamate + Prephenate in the cytosol. L-arogenate aminotransferase, encoded by WP_001297164.1 or BD84_RS06745.
- 2-Oxoglutarate + L-phenylalanine <-> L-glutamate + keto-phenylpyruvate in the cytosol. Phenylalanine Transaminase (EC 2.6.1.1, 2.6.1.42, 2.6.1.5, 2.6.1.57, 2.6.1.58, 2.6.1.9), encoded by 1005405.3.1146_16_21.peg or 1005405.3.1146_16_21.peg or 1005405.3.2698_20.peg or 1005405.3.4953_16.peg. Rhea 25155; KEGG R00694; MetaNetX MNXR102631.
- L-Arogenate + Oxaloacetate <-> L-aspartate + Prephenate in the cytosol. L-arogenate:2-oxoglutarate aminotransferase (EC 2.6.1.57), encoded by 1005405.3.1146_16_21.peg or 1005405.3.1146_16_21.peg or 1005405.3.2698_20.peg or 1005405.3.4953_16.peg. MetaNetX MNXR8691.
- H+ + Prephenate -> CO2 + H2O + keto-phenylpyruvate in the cytosol. prephenate dehydratase (EC 4.2.1.51), encoded by 1005405.3.3356_10_13.peg. MetaNetX MNXR4404.
- NADP+ + Quinate <-> 3-Dehydroquinate + H+ + NADPH in the cytosol. L-quinate:NADP+ 3-oxidoreductase, encoded by WP_000383479.1.
- NAD+ + Quinate <-> 3-Dehydroquinate + H+ + NADH in the cytosol. Quinate:NAD+ 5-oxidoreductase, encoded by WP_000383479.1.
- H+ + Melilotate + NADH + O2 -> 3-(2,3-Dihydroxyphenyl)propanoate + H2O + NAD+ in the cytosol. Melilotate 3-monooxygenase (EC 1.14.13.4), encoded by BD84_RS22390. MetaNetX MNXR7422.
- ATP + CoA + phenylacetate -> AMP + phenylacetyl-CoA(4-) + Diphosphate in the cytosol. Phenylacetate Coenzyme A Ligase (EC 6.2.1.30), no gene assigned. Rhea 20959; KEGG R02539; MetaNetX MNXR102315.
- H2O + O2 + phenylacetyl-CoA(4-) -> cis-dihydrodiol derivative of phenylacetyl-CoA in the cytosol. predicted multicomponent oxygenase/reductase subunit for phenylacetic acid degradation (EC 1.14.13.149), no gene assigned.
- CoA + cis-dihydrodiol derivative of phenylacetyl-CoA + H2O -> Acetyl-CoA + 3-hydroxyadipyl-CoA in the cytosol. Beta-ketoadipyl-CoA thiolase (EC 2.3.1.16), no gene assigned.
- H+ + L-phenylalanine -> CO2 + 2-phenylethanamine in the cytosol. L-Phenylalanine Carboxy-Lyase (EC 4.1.1.28, 4.1.1.53), encoded by BD84_RS02185 or WP_001005582.1. Rhea 19720; KEGG R00699; MetaNetX MNXR102650.
- H+ + NADH + O2 + Phenylpropanoate -> cis-3-(3-carboxyethyl)-3,5-cyclohexadiene-1,2-diol + NAD+ in the cytosol. Phenylpropanoate Dioxygenase (EC 1.14.12.19), encoded by BD84_RS09290 or BD84_RS09285 or (BD84_RS09280 and BD84_RS09270). MetaNetX MNXR4410.
- cis-3-(3-carboxyethyl)-3,5-cyclohexadiene-1,2-diol + NAD+ -> 3-(2,3-Dihydroxyphenyl)propanoate + H+ + NADH in the cytosol. 2,3-dihydroxyphenylpropionate dehydrogenase (EC 1.3.1.87), encoded by BD84_RS09275. MetaNetX MNXR1582.
- L-phenylalanine <-> trans-Cinnamate + Ammonium in the cytosol. L-Phenylalanine ammonia-lyase, encoded by WP_001301840.1 or BD84_RS28640.
- trans-Cinnamate + H+ + NADH + O2 -> cis-3-(3-carboxyethenyl)-3,5-cyclohexadiene-1,2-diol + NAD+ in the cytosol. Cinnamate dioxygenase (EC 1.14.12.19, 1.14.12.-), encoded by BD84_RS09290 or BD84_RS09285. MetaNetX MNXR1169.
- cis-3-(3-carboxyethenyl)-3,5-cyclohexadiene-1,2-diol + NAD+ -> 2,3-dihydroxicinnamic acid + H+ + NADH in the cytosol. 2,3-dihydroxycinnamate dehydrogenase (EC 1.3.1.87), encoded by BD84_RS09275. MetaNetX MNXR1546.

Genes: BD84_RS22390, 1005405.3.3356_10_13.peg, 1005405.3.3357_10_23.peg, 1005405.3.3047.peg, BD84_RS09290, BD84_RS09285, BD84_RS09010, BD84_RS20480, BD84_RS13940, BD84_RS09275, BD84_RS22385, WP_000439863.1, BD84_RS05365, BD84_RS14005, BD84_RS22380, BD84_RS22365, WP_001013510.1, WP_001297164.1, BD84_RS06745, 1005405.3.1146_16_21.peg, 1005405.3.2698_20.peg, 1005405.3.4953_16.peg, WP_000160723.1, BD84_RS22375, BD84_RS02185, WP_001005582.1, BD84_RS09280, BD84_RS09270, 1005405.3.1126_6.peg, WP_001301840.1, BD84_RS28640, WP_000383479.1, BD84_RS05795, BD84_RS14010, WP_000451254.1, 1005405.3.4155_1.peg